Glyoxylate Metabolism in Escherichia coli str. K-12 substr. MG1655
Subsystem of iML1515_trimmed (MathCancer/PhysiCell), a genome-scale metabolic model of Escherichia coli str. K-12 substr. MG1655. It holds 5 reactions and 4 genes.
The model file names no subsystems; reactions are grouped by the subsystem or pathway that their identifiers have in BiGG, VMH, KEGG or MetaCyc, so a group may be only a fragment of its pathway.

reaction | equation | compartment | EC | gene rule | PMID
GLYCK: Glycerate kinase | ATP + (R)-Glycerate → 3-Phospho-D-glycerate + ADP + H+ | cytosol | 2.7.1.31 | glxK | -
DHGLYH: Dehydroglycine Hydratase | Dehydroglycine + H2O + H+ → Glyoxylate + Ammonium | cytosol | - | none (spontaneous) | -
GLXCL: Glyoxalate carboligase | 2 Glyoxylate + H+ → 2-Hydroxy-3-oxopropanoate + CO2 | cytosol | 4.1.1.47 | gcl | -
GLYCLTDx: Glycolate dehydrogenase (NAD) | Glyoxylate + H+ + Nicotinamide adenine dinucleotide - reduced → Glycolate + Nicotinamide adenine dinucleotide | cytosol | 1.1.1.79, 1.1.1.26, 1.1.1.29 | ghrB or ghrA | -
GLYCLTDy: Glycolate dehydrogenase (NADP) | Glyoxylate + H+ + Nicotinamide adenine dinucleotide phosphate - reduced → Glycolate + Nicotinamide adenine dinucleotide phosphate | cytosol | 1.1.1.79 | ghrA or ghrB | -

Genes: gcl, ghrB, ghrA, glxK